Escherichia_47 (cgj-tang/MAMBO_MCMC_run): Biotin metabolism
Organism: Escherichia coli IHE3034
5 reactions and 6 genes.
The model file names no subsystems; reactions are grouped by the subsystem or pathway that their identifiers have in BiGG, VMH, KEGG or MetaCyc, so a group may be only a fragment of its pathway.

1. N6-D-Biotinyl-L-lysine amidohydrolase (rxn00795_c0), EC 3.5.1.12
   H2O + Biocytin ⇌ L-Lysine + BIOT  (cytosol_0)
   Genes: fig|714962.3.peg.4466

2. Biotin sulfoxide reductase (rxn08179_c0)
   NADPH + H+ + d-biotin d-sulfoxide ⇌ H2O + NADP + BIOT  (cytosol_0)
   Genes: fig|714962.3.peg.4035

3. 6 Carboxyhexanoyl CoA L alanine C carboxyhexanoyltransferase decarboxylating (rxn02297_c0), EC 2.3.1.47
   L-Alanine + H+ + Pimeloyl-CoA → CoA + CO2 + 8-Amino-7-oxononanoate  (cytosol_0)
   Genes: fig|714962.3.peg.781

4. S-Adenosyl-L-methionine:8-amino-7-oxononanoate aminotransferase (rxn02312_c0), EC 2.6.1.62
   S-Adenosyl-L-methionine + 8-Amino-7-oxononanoate ⇌ 7-8-Diaminononanoate + S-Adenosyl-4-methylthio-2-oxobutanoate  (cytosol_0)
   Genes: fig|714962.3.peg.779

5. 7,8-Diaminononanoate:carbon-dioxide cyclo-ligase (rxn02277_c0), EC 6.3.3.3
   ATP + CO2 + 7-8-Diaminononanoate → ADP + Phosphate + 3 H+ + Dethiobiotin  (cytosol_0)
   Genes: (fig|714962.3.peg.1744) or (fig|714962.3.peg.783)

Genes: fig|714962.3.peg.4466, fig|714962.3.peg.779, fig|714962.3.peg.1744, fig|714962.3.peg.783, fig|714962.3.peg.4035, fig|714962.3.peg.781